Cardiolipin Biosynthesis CL(a-13:0/a-21:0/a-15:0/a-25:0) (SMP0044652, PW045556)

Organism: Homo sapiens
Category: Disease

Summary
Cardiolipin (CL) is an important component of the inner mitochondrial membrane where it constitutes about 20% of the total lipid composition. It is essential for the optimal function of numerous enzymes that are involved in mitochondrial energy metabolism. (Wikipedia) Cardiolipin biosynthesis occurs mainly in the mitochondria, but there also exists an alternative synthesis route for CDP-diacylglycerol that takes place in the endoplasmic reticulum. This second route may supplement this pathway. All membrane-localized enzymes are coloured dark green in the image. First, dihydroxyacetone phosphate (or glycerone phosphate) from glycolysis is used by the cytosolic enzyme glycerol-3-phosphate dehydrogenase [NAD(+)] to synthesize sn-glycerol 3-phosphate. Second, the mitochondrial outer membrane enzyme glycerol-3-phosphate acyltransferase esterifies an acyl-group to the sn-1 position of sn-glycerol 3-phosphate to form 1-acyl-sn-glycerol 3-phosphate (lysophosphatidic acid or LPA). Third, the enzyme 1-acyl-sn-glycerol-3-phosphate acyltransferase converts LPA into phosphatidic acid (PA or 1,2-diacyl-sn-glycerol 3-phosphate) by esterifying an acyl-group to the sn-2 position of the glycerol backbone. PA is then transferred to the inner mitochondrial membrane to continue cardiolipin synthesis. Fourth, magnesium-dependent phosphatidate cytidylyltransferase catalyzes the conversion of PA into CDP-diacylglycerol. Fifth, CDP-diacylglycerol--glycerol-3-phosphate 3-phosphatidyltransferase synthesizes phosphatidylglycerophosphate (PGP). Sixth, phosphatidylglycerophosphatase and protein-tyrosine phosphatase dephosphorylates PGP to form phosphatidylglycerol (PG). Last, cardiolipin synthase catalyzes the synthesis of cardiolipin by transferring a phosphatidyl group from a second CDP-diacylglycerol to PG. It requires a divalent metal cation cofactor. Newly synthesized cardiolipins undergo remodeling, a process carried out by the enzyme tafazzin. A mutated tafazzin gene disrupts this post-synthetic remodeling and causes Barth syndrome (BTHS), an X-linked human disease (PMID: 16973164). BTHS patients seem to lack acyl specificity and consequently, many potential cardiolipin species can exist (PMID: 16226238).

Proteins
Phosphatidate cytidylyltransferase 2 (CDS2, O95674); Cardiolipin synthase (CRLS1, Q9UJA2); CDP-diacylglycerol--glycerol-3-phosphate 3-phosphatidyltransferase, mitochondrial (PGS1, Q32NB8); Glycerol-3-phosphate acyltransferase 1, mitochondrial (GPAM, Q9HCL2); Glycerol-3-phosphate dehydrogenase [NAD(+)], cytoplasmic (GPD1, P21695); Phosphatidylglycerophosphatase and protein-tyrosine phosphatase 1 (PTPMT1, Q8WUK0); 1-acyl-sn-glycerol-3-phosphate acyltransferase epsilon (AGPAT5, Q9NUQ2)

Metabolites
Anteisoheneicosanoyl-CoA; Anteisotridecanoyl-CoA; CDP-DG(a-13:0/a-21:0); CDP-DG(a-15:0/a-25:0); CL(a-13:0/a-21:0/a-15:0/a-25:0); Coenzyme A; Cytidine monophosphate; Cytidine triphosphate; Dihydroxyacetone phosphate; Glycerol 3-phosphate; Hydrogen Ion; LPA(a-13:0/0:0); NAD; NADH; PA(a-13:0/a-21:0); PG(a-13:0/a-21:0); PGP(a-13:0/a-21:0); Phosphate; Pyrophosphate; Water

Reactions and transport
1. NADH + Dihydroxyacetone phosphate + Hydrogen Ion => NAD + Glycerol 3-phosphate; catalyst: Glycerol-3-phosphate dehydrogenase [NAD(+)], cytoplasmic (GPD1)
2. Anteisotridecanoyl-CoA + Glycerol 3-phosphate => Coenzyme A + LPA(a-13:0/0:0); catalyst: Glycerol-3-phosphate acyltransferase 1, mitochondrial (GPAM)
3. Anteisoheneicosanoyl-CoA + LPA(a-13:0/0:0) => Coenzyme A + PA(a-13:0/a-21:0); catalyst: 1-acyl-sn-glycerol-3-phosphate acyltransferase epsilon (AGPAT5)
4. Cytidine triphosphate + PA(a-13:0/a-21:0) => CDP-DG(a-13:0/a-21:0) + Pyrophosphate; catalyst: Phosphatidate cytidylyltransferase 2 (CDS2); EC 2.7.7.41
5. CDP-DG(a-13:0/a-21:0) + Glycerol 3-phosphate => Cytidine monophosphate + PGP(a-13:0/a-21:0); catalyst: CDP-diacylglycerol--glycerol-3-phosphate 3-phosphatidyltransferase, mitochondrial (PGS1); EC 2.7.8.5
6. PGP(a-13:0/a-21:0) + Water => PG(a-13:0/a-21:0) + Phosphate; catalyst: Phosphatidylglycerophosphatase and protein-tyrosine phosphatase 1 (PTPMT1)
7. CDP-DG(a-15:0/a-25:0) + PG(a-13:0/a-21:0) => Cytidine monophosphate + CL(a-13:0/a-21:0/a-15:0/a-25:0); catalyst: Cardiolipin synthase (CRLS1)

Linked pathways
Glycolysis via Dihydroxyacetone phosphate

References
PMID 16678169, PMID 21173190, PMID 22409430, PMID 18238778, PMID 16460752, PMID 24549054, PMID 7772607, PMID 14702039, PMID 17974005